De Novo Triacylglycerol Biosynthesis TG(22:2(13Z,16Z)/20:3(5Z,8Z,11Z)/22:5(4Z,7Z,10Z,13Z,16Z)) (SMP0025086, PW025961)

Organism: Homo sapiens
Category: Metabolite Pathway / Metabolic

Steps
1. NADH + Dihydroxyacetone phosphate + Hydrogen Ion => NAD + Glycerol 3-phosphate; enzyme: Glycerol-3-phosphate dehydrogenase [NAD(+)], cytoplasmic (GPD1)
2. Docosadienoyl-CoA + Glycerol 3-phosphate => Coenzyme A + LPA(22:2(13Z,16Z)/0:0); enzyme: Glycerol-3-phosphate acyltransferase 1, mitochondrial (GPAM)
3. LPA(22:2(13Z,16Z)/0:0) + Meadoyl-CoA => Coenzyme A + PA(22:2(13Z,16Z)/20:3(5Z,8Z,11Z)); enzyme: 1-acyl-sn-glycerol-3-phosphate acyltransferase alpha (AGPAT1)
4. Water + PA(22:2(13Z,16Z)/20:3(5Z,8Z,11Z)) => Phosphate + DG(22:2(13Z,16Z)/20:3(5Z,8Z,11Z)/0:0); enzyme: Phosphatidate phosphatase LPIN1 (LPIN1)
5. Osbondoyl-CoA + DG(22:2(13Z,16Z)/20:3(5Z,8Z,11Z)/0:0) => Coenzyme A + TG(22:2(13Z,16Z)/20:3(5Z,8Z,11Z)/22:5(4Z,7Z,10Z,13Z,16Z)); enzyme: Diacylglycerol O-acyltransferase 1 (DGAT1)

Linked pathways
Glycolysis via Dihydroxyacetone phosphate

Proteins
Glycerol-3-phosphate acyltransferase 1, mitochondrial (GPAM, Q9HCL2); Glycerol-3-phosphate dehydrogenase [NAD(+)], cytoplasmic (GPD1, P21695); 1-acyl-sn-glycerol-3-phosphate acyltransferase alpha (AGPAT1, Q99943); Diacylglycerol O-acyltransferase 1 (DGAT1, O75907); Phosphatidate phosphatase LPIN1 (LPIN1, Q14693)

Metabolites
Coenzyme A; DG(22:2(13Z,16Z)/20:3(5Z,8Z,11Z)/0:0); Dihydroxyacetone phosphate; Docosadienoyl-CoA; Glycerol 3-phosphate; Hydrogen Ion; LPA(22:2(13Z,16Z)/0:0); Meadoyl-CoA; NAD; NADH; Osbondoyl-CoA; PA(22:2(13Z,16Z)/20:3(5Z,8Z,11Z)); Phosphate; TG(22:2(13Z,16Z)/20:3(5Z,8Z,11Z)/22:5(4Z,7Z,10Z,13Z,16Z)); Water

Description
A triglyceride (TG, triacylglycerol, TAG, or triacylglyceride) is an ester derived from glycerol and three fatty acids. Triglycerides are the main constituents of body fat in humans and other animals, as well as vegetable fat. They are also present in the blood to enable the bidirectional transference of adipose fat and blood glucose from the liver, and are a major component of human skin oils. (Wikipedia) De novo biosynthesis of triglycerides is also known as the phosphatidic acid pathway, and it is mainly associated with the liver and adipose tissue. All membrane-localized enzymes are coloured dark green in the image. First, dihydroxyacetone phosphate (or glycerone phosphate) from glycolysis is used by the cytosolic enzyme glycerol-3-phosphate dehydrogenase [NAD(+)] to synthesize sn-glycerol 3-phosphate. Second, the mitochondrial outer membrane enzyme glycerol-3-phosphate acyltransferase esterifies an acyl-group to the sn-1 position of sn-glycerol 3-phosphate to form 1-acyl-sn-glycerol 3-phosphate (lysophosphatidic acid or LPA). The next three steps are localized to the endoplasmic reticulum membrane. The enzyme 1-acyl-sn-glycerol-3-phosphate acyltransferase converts LPA into phosphatidic acid (1,2-diacyl-sn-glycerol 3-phosphate) by esterifying an acyl-group to the sn-2 position of the glycerol backbone. Next, magnesium-dependent phosphatidate phosphatase catalyzes the conversion of phosphatidic acid into diacylglycerol. Last, the enzyme diacylglycerol O-acyltransferase synthesizes triacylglycerol from diacylglycerol and a fatty acyl-CoA.

References
PMID 18238778, PMID 21873652, PMID 16214399, PMID 8944226, PMID 24549054, PMID 7772607, PMID 14702039, PMID 17974005